De Novo Triacylglycerol Biosynthesis TG(8:0/8:0/i-18:0) (SMP0110208, PW111251)

Organism: Bos taurus
Category: Metabolic

Description
A triglyceride (TG, triacylglycerol, TAG, or triacylglyceride) is an ester derived from glycerol and three fatty acids. Triglycerides are the main constituents of body fat in humans and other animals, as well as vegetable fat. They are also present in the blood to enable the bidirectional transference of adipose fat and blood glucose from the liver, and are a major component of human skin oils (Wikipedia). De novo biosynthesis of triglycerides is also known as the phosphatidic acid pathway, and it is mainly associated with the liver and adipose tissue. All membrane-localized enzymes are coloured dark green in the image. First, dihydroxyacetone phosphate (or glycerone phosphate) from glycolysis is used by the cytosolic enzyme glycerol-3-phosphate dehydrogenase [NAD(+)] to synthesize sn-glycerol 3-phosphate. Second, the mitochondrial outer membrane enzyme glycerol-3-phosphate acyltransferase esterifies an acyl-group to the sn-1 position of sn-glycerol 3-phosphate to form 1-acyl-sn-glycerol 3-phosphate (lysophosphatidic acid or LPA). The next three steps are localized to the endoplasmic reticulum membrane. The enzyme 1-acyl-sn-glycerol-3-phosphate acyltransferase converts LPA into phosphatidic acid (1,2-diacyl-sn-glycerol 3-phosphate) by esterifying an acyl-group to the sn-2 position of the glycerol backbone. Next, magnesium-dependent phosphatidate phosphatase catalyzes the conversion of phosphatidic acid into diacylglycerol. Last, the enzyme diacylglycerol O-acyltransferase synthesizes triacylglycerol from diacylglycerol and a fatty acyl-CoA.

Proteins
Glycerol-3-phosphate dehydrogenase [NAD(+)], cytoplasmic (GPD1, Q5EA88); Dihydroxyacetone phosphate acyltransferase (GNPAT, A4IF87); Lipin 1 (LPIN1, E1BPE8); Diacylglycerol O-acyltransferase 1 (DGAT1, Q8MK44); 1-acyl-sn-glycerol-3-phosphate acyltransferase alpha (AGPAT1, Q95JH2)

Metabolites
Coenzyme A; DG(8:0/8:0/0:0); Dihydroxyacetone phosphate; Glycerol 3-phosphate; Hydrogen Ion; Isooctadecanoyl-CoA; LPA(8:0/0:0); NAD; NADH; Octanoyl-CoA; PA(8:0/8:0); Phosphate; TG(8:0/8:0/i-18:0); Water

Reactions
1. NADH + Dihydroxyacetone phosphate + Hydrogen Ion => NAD + Glycerol 3-phosphate; enzyme: Glycerol-3-phosphate dehydrogenase [NAD(+)], cytoplasmic (GPD1)
2. Octanoyl-CoA + Glycerol 3-phosphate => Coenzyme A + LPA(8:0/0:0); enzyme: Dihydroxyacetone phosphate acyltransferase (GNPAT)
3. Transport: LPA(8:0/0:0) [Mitochondrial Outer Membrane] => LPA(8:0/0:0) [Endoplasmic Reticulum Membrane]
4. LPA(8:0/0:0) + Octanoyl-CoA => Coenzyme A + PA(8:0/8:0); enzyme: 1-acyl-sn-glycerol-3-phosphate acyltransferase alpha (AGPAT1)
5. PA(8:0/8:0) + Water => DG(8:0/8:0/0:0) + Phosphate; enzyme: Lipin 1 (LPIN1)
6. Isooctadecanoyl-CoA + DG(8:0/8:0/0:0) => Coenzyme A + TG(8:0/8:0/i-18:0); enzyme: Diacylglycerol O-acyltransferase 1 (DGAT1)

Linked pathways
Glycolysis via Dihydroxyacetone phosphate